Organism: Homo sapiens
Category: Metabolite Pathway / Metabolic

## Steps
1. NADH + Dihydroxyacetone phosphate + Hydrogen Ion => NAD + Glycerol 3-phosphate; catalysed by Glycerol-3-phosphate dehydrogenase [NAD(+)], cytoplasmic (GPD1)
2. Meadoyl-CoA + Glycerol 3-phosphate => Coenzyme A + LPA(20:3(5Z,8Z,11Z)/0:0); catalysed by Glycerol-3-phosphate acyltransferase 1, mitochondrial (GPAM)
3. Dihomo-gamma-Linolenoyl-CoA + LPA(20:3(5Z,8Z,11Z)/0:0) => Coenzyme A + PA(20:3(5Z,8Z,11Z)/20:3(8Z,11Z,14Z)); catalysed by 1-acyl-sn-glycerol-3-phosphate acyltransferase alpha (AGPAT1)
4. Water + PA(20:3(5Z,8Z,11Z)/20:3(8Z,11Z,14Z)) => DG(20:3(5Z,8Z,11Z)/20:3(8Z,11Z,14Z)/0:0) + Phosphate; catalysed by Phosphatidate phosphatase LPIN1 (LPIN1)
5. DG(20:3(5Z,8Z,11Z)/20:3(8Z,11Z,14Z)/0:0) + Erucoyl-CoA => Coenzyme A + TG(20:3(5Z,8Z,11Z)/20:3(8Z,11Z,14Z)/22:1(13Z)); catalysed by Diacylglycerol O-acyltransferase 1 (DGAT1)

## Linked pathways
Glycolysis via Dihydroxyacetone phosphate

## Proteins
Glycerol-3-phosphate acyltransferase 1, mitochondrial (GPAM, Q9HCL2); Glycerol-3-phosphate dehydrogenase [NAD(+)], cytoplasmic (GPD1, P21695); 1-acyl-sn-glycerol-3-phosphate acyltransferase alpha (AGPAT1, Q99943); Diacylglycerol O-acyltransferase 1 (DGAT1, O75907); Phosphatidate phosphatase LPIN1 (LPIN1, Q14693)

## Metabolites
Coenzyme A; DG(20:3(5Z,8Z,11Z)/20:3(8Z,11Z,14Z)/0:0); Dihomo-gamma-Linolenoyl-CoA; Dihydroxyacetone phosphate; Erucoyl-CoA; Glycerol 3-phosphate; Hydrogen Ion; LPA(20:3(5Z,8Z,11Z)/0:0); Meadoyl-CoA; NAD; NADH; PA(20:3(5Z,8Z,11Z)/20:3(8Z,11Z,14Z)); Phosphate; TG(20:3(5Z,8Z,11Z)/20:3(8Z,11Z,14Z)/22:1(13Z)); Water

## Summary
A triglyceride (TG, triacylglycerol, TAG, or triacylglyceride) is an ester derived from glycerol and three fatty acids. Triglycerides are the main constituents of body fat in humans and other animals, as well as vegetable fat. They are also present in the blood to enable the bidirectional transference of adipose fat and blood glucose from the liver, and are a major component of human skin oils. (Wikipedia) De novo biosynthesis of triglycerides is also known as the phosphatidic acid pathway, and it is mainly associated with the liver and adipose tissue. All membrane-localized enzymes are coloured dark green in the image. First, dihydroxyacetone phosphate (or glycerone phosphate) from glycolysis is used by the cytosolic enzyme glycerol-3-phosphate dehydrogenase [NAD(+)] to synthesize sn-glycerol 3-phosphate. Second, the mitochondrial outer membrane enzyme glycerol-3-phosphate acyltransferase esterifies an acyl-group to the sn-1 position of sn-glycerol 3-phosphate to form 1-acyl-sn-glycerol 3-phosphate (lysophosphatidic acid or LPA). The next three steps are localized to the endoplasmic reticulum membrane. The enzyme 1-acyl-sn-glycerol-3-phosphate acyltransferase converts LPA into phosphatidic acid (1,2-diacyl-sn-glycerol 3-phosphate) by esterifying an acyl-group to the sn-2 position of the glycerol backbone. Next, magnesium-dependent phosphatidate phosphatase catalyzes the conversion of phosphatidic acid into diacylglycerol. Last, the enzyme diacylglycerol O-acyltransferase synthesizes triacylglycerol from diacylglycerol and a fatty acyl-CoA.

## References
PMID 18238778, PMID 21873652, PMID 16214399, PMID 8944226, PMID 24549054, PMID 7772607, PMID 14702039, PMID 17974005

Pathway: De Novo Triacylglycerol Biosynthesis TG(20:3(5Z,8Z,11Z)/20:3(8Z,11Z,14Z)/22:1(13Z)) (SMP0034913, PW035815)